Glycerophospholipid metabolism in Enterococcus faecalis B3196 (part 2 of 2)
Subsystem of AGORA2 Enterococcus faecalis B3196, a genome-scale metabolic model of Enterococcus faecalis B3196, version 2.01. It holds 155 reactions and 21 genes.

- Glycerol 3-phosphate + H+ + fa1coa,Iso-C14:0 CoA Isotetradecanoyl-CoA => 1-isotetradecanoyl-sn-glycerol 3-phosphate (12-methyl-tridecanoyl, iso-C14) + CoA in the cytosol. isotetradecanoyl-glycerol-3-phosphate O-acyltransferase (EC 2.3.1.15), encoded by SOY_RS11370 and SOY_RS18415. MetaNetX MNXR28664.
- 1-isotetradecanoyl-sn-glycerol 3-phosphate (12-methyl-tridecanoyl, iso-C14) + fa1coa,Iso-C14:0 CoA Isotetradecanoyl-CoA => CoA + H+ + 1,2-diisotetradecanoyl-sn-glycerol 3-phosphate (12-methyl-tridecanoyl, iso-C14) in the cytosol. isotetradecanoyl-1-acylglycerol-3-phosphate O-acyltransferase (EC 2.3.1.51), encoded by SOY_RS15940. MetaNetX MNXR28673.
- CTP + H+ + 1,2-diisotetradecanoyl-sn-glycerol 3-phosphate (12-methyl-tridecanoyl, iso-C14) => CDP-1,2-diisotetradecanoylglycerol (12-methyl-tridecanoyl, iso-C14) + Diphosphate in the cytosol. isotetradecanoyl-phosphatidate cytidylyltransferase (EC 2.7.7.41), encoded by SOY_RS15190. MetaNetX MNXR80503.
- CDP-1,2-diisotetradecanoylglycerol (12-methyl-tridecanoyl, iso-C14) + Glycerol 3-phosphate => CMP + H+ + Phosphatidylglycerophosphate (12-methyltridecanoyl, iso-C14) in the cytosol. isotetradecanoyl-CDPdiacylglycerolsn-glycerol-3-phosphate 3-phosphatidyltransferase (EC 2.7.8.5), encoded by SOY_RS18575. MetaNetX MNXR28718.
- Glycerol 3-phosphate + H+ + fa3coa,Iso-C15:0 CoA Isopentadecanoyl-CoA => 1-isopentadecanoyl-sn-glycerol 3-phosphate (13-methyl-tetradecanoyl, iso-C15) + CoA in the cytosol. isopentadecanoyl-glycerol-3-phosphate O-acyltransferase (EC 2.3.1.15), encoded by SOY_RS11370 and SOY_RS18415. MetaNetX MNXR28665.
- 1-isopentadecanoyl-sn-glycerol 3-phosphate (13-methyl-tetradecanoyl, iso-C15) + fa3coa,Iso-C15:0 CoA Isopentadecanoyl-CoA => CoA + H+ + 1,2-diisopentadecanoyl-sn-glycerol 3-phosphate (13-methyl-tetradecanoyl, iso-C15) in the cytosol. isopentadecanoyl-1-acylglycerol-3-phosphate O-acyltransferase (EC 2.3.1.51), encoded by SOY_RS15940. MetaNetX MNXR28674.
- CTP + H+ + 1,2-diisopentadecanoyl-sn-glycerol 3-phosphate (13-methyl-tetradecanoyl, iso-C15) => CDP-1,2-diisopentadecanoylglycerol (13-methyl-tetradecanoyl, iso-C15) + Diphosphate in the cytosol. isopentadecanoyl-phosphatidate cytidylyltransferase (EC 2.7.7.41), encoded by SOY_RS15190. MetaNetX MNXR80504.
- CDP-1,2-diisopentadecanoylglycerol (13-methyl-tetradecanoyl, iso-C15) + Glycerol 3-phosphate => CMP + H+ + Phosphatidylglycerophosphate (13-methyltetradecanoyl, iso-C15) in the cytosol. isopentadecanoyl-CDPdiacylglycerolsn-glycerol-3-phosphate 3-phosphatidyltransferase (EC 2.7.8.5), encoded by SOY_RS18575. MetaNetX MNXR28719.
- Glycerol 3-phosphate + H+ + fa6coa,Iso-C16:0 CoA Isohexadecanoyl-CoA => 1-isohexadecanoyl-sn-glycerol 3-phosphate (14-methyl-pentadecanoyl, iso-C16) + CoA in the cytosol. isohexadecanoyl-glycerol-3-phosphate O-acyltransferase (EC 2.3.1.15), encoded by SOY_RS18415 and SOY_RS11370. MetaNetX MNXR28667.
- 1-isohexadecanoyl-sn-glycerol 3-phosphate (14-methyl-pentadecanoyl, iso-C16) + fa6coa,Iso-C16:0 CoA Isohexadecanoyl-CoA => CoA + H+ + 1,2-diisohexadecanoyl-sn-glycerol 3-phosphate (14-methyl-pentadecanoyl, iso-C16) in the cytosol. isohexadecanoyl-1-acylglycerol-3-phosphate O-acyltransferase (EC 2.3.1.51), encoded by SOY_RS15940. MetaNetX MNXR28676.
- CTP + H+ + 1,2-diisohexadecanoyl-sn-glycerol 3-phosphate (14-methyl-pentadecanoyl, iso-C16) => CDP-1,2-diisohexadecanoylglycerol (14-methyl-pentadecanoyl, iso-C16) + Diphosphate in the cytosol. isohexadecanoyl-phosphatidate cytidylyltransferase (EC 2.7.7.41), encoded by SOY_RS15190. MetaNetX MNXR80506.
- CDP-1,2-diisohexadecanoylglycerol (14-methyl-pentadecanoyl, iso-C16) + Glycerol 3-phosphate => CMP + H+ + Phosphatidylglycerophosphate (14-methylpentadecanoyl, iso-C16) in the cytosol. isohexadecanoyl-CDPdiacylglycerolsn-glycerol-3-phosphate 3-phosphatidyltransferase (EC 2.7.8.5), encoded by SOY_RS18575. MetaNetX MNXR28721.
- Glycerol 3-phosphate + fa11coa, Iso-C17:0 CoA Isoheptadecanoyl-CoA => 1-isoheptadecanoyl-sn-glycerol 3-phosphate (15-methyl-hexadecanoyl, iso-C17) + CoA in the cytosol. isoheptadecanoyl-glycerol-3-phosphate O-acyltransferase (EC 2.3.1.15), encoded by SOY_RS11370 and SOY_RS18415. MetaNetX MNXR28662.
- 1-isoheptadecanoyl-sn-glycerol 3-phosphate (15-methyl-hexadecanoyl, iso-C17) + fa11coa, Iso-C17:0 CoA Isoheptadecanoyl-CoA => CoA + 1,2-diisoheptadecanoyl-sn-glycerol 3-phosphate (15-methyl-hexadecanoyl, iso-C17) in the cytosol. isoheptadecanoyl-1-acylglycerol-3-phosphate O-acyltransferase (EC 2.3.1.51), encoded by SOY_RS15940. MetaNetX MNXR28672.
- CTP + H+ + 1,2-diisoheptadecanoyl-sn-glycerol 3-phosphate (15-methyl-hexadecanoyl, iso-C17) => CDP-1,2-diisoheptadecanoylglycerol (15-methyl-hexadecanoyl, iso-C17) + Diphosphate in the cytosol. isoheptadecanoyl-phosphatidate cytidylyltransferase (EC 2.7.7.41), encoded by SOY_RS15190. MetaNetX MNXR80501.
- CDP-1,2-diisoheptadecanoylglycerol (15-methyl-hexadecanoyl, iso-C17) + Glycerol 3-phosphate => CMP + H+ + Phosphatidylglycerophosphate (15-methyl-hexadecanoyl, iso-C17) in the cytosol. isoheptadecanoyl-CDPdiacylglycerolsn-glycerol-3-phosphate 3-phosphatidyltransferase (EC 2.7.8.5), encoded by SOY_RS18575. MetaNetX MNXR28716.
- H2O + Phosphatidylglycerophosphate (15-methyl-hexadecanoyl, iso-C17) => Phosphatidylglycerol (15-methyl-hexadecanoyl, iso-C17) + phosphate in the cytosol. isoheptadecanoyl-Phosphatidylglycerophosphate phosphohydrolase (EC 3.1.3.27), no gene assigned. MetaNetX MNXR28722.
- CDP-1,2-diisoheptadecanoylglycerol (15-methyl-hexadecanoyl, iso-C17) + L-serine => CMP + H+ + Phosphatidylserine (15-methyl-hexadecanoyl, iso-C17) in the cytosol. isoheptadecanoyl-CDPdiacylglycerol-serine O-phosphatidyltransferase (EC 2.7.8.8), no gene assigned. MetaNetX MNXR28683.
- H+ + Phosphatidylserine (15-methyl-hexadecanoyl, iso-C17) => CO2 + Phosphatidylethanolamine (15-methyl-hexadecanoyl, iso-C17) in the cytosol. isoheptadecanoyl-phosphatidylserine decarboxylase (EC 4.1.1.65), no gene assigned. MetaNetX MNXR28689.
- H2O + 1,2-diisoheptadecanoyl-sn-glycerol 3-phosphate (15-methyl-hexadecanoyl, iso-C17) => 1,2-Diisoheptadecanoyl-sn-glycerol + phosphate in the cytosol. isoheptadecanoyl-phosphatidic acid phosphatase (EC 3.1.3.4), no gene assigned. MetaNetX MNXR28695.
- 1,2-Diisoheptadecanoyl-sn-glycerol + ATP => ADP + H+ + 1,2-diisoheptadecanoyl-sn-glycerol 3-phosphate (15-methyl-hexadecanoyl, iso-C17) in the cytosol. isoheptadecanoyl-Diacylglycerol kinase (EC 2.7.1.107), encoded by SOY_RS14790. MetaNetX MNXR28710.
- CTP + Glycerol 3-phosphate + H+ => CDPglycerol + Diphosphate in the cytosol. glycerol-3-phosphate cytidylyltransferase (EC 2.7.7.39), encoded by SOY_RS09125. MetaNetX MNXR99874.
- Glycerol 3-phosphate + NAD+ <=> Dihydroxyacetone phosphate + H+ + NADH in the cytosol. Glycerol-3-Phosphate Dehydrogenase (NAD) (EC 1.1.1.94), encoded by SOY_RS11870. MetaNetX MNXR2438.
- Dihydroxyacetone phosphate + H2O => glycerone + phosphate in the cytosol. Alkaline Phosphatase (EC 3.1.3.1), encoded by SOY_RS17750. MetaNetX MNXR662.
- Glycerol 3-phosphate + NADP+ => Dihydroxyacetone phosphate + H+ + NADPH in the cytosol. glycerol-3-phosphate dehydrogenase (NADP) (EC 1.1.1.94), encoded by SOY_RS11870. Rhea 11099; KEGG R00844; MetaNetX MNXR99877.
- Glycerol 3-phosphate + O2 => Dihydroxyacetone phosphate + Hydrogen peroxide in the cytosol. glycerol 3 phosphate oxidase (EC 1.1.3.21), encoded by SOY_RS12715. MetaNetX MNXR14674.
- CDP-1,2-dioctadecanoylglycerol + L-serine => CMP + H+ + phosphatidylserine (dioctadecanoyl, n-C18:0) in the cytosol. Phosphatidylserine syntase (n-C18:0) (EC 2.7.8.8), no gene assigned. MetaNetX MNXR69817.
- H+ + phosphatidylserine (dioctadecanoyl, n-C18:0) => CO2 + phosphatidylethanolamine (dioctadecanoyl, n-C18:0) in the cytosol. Phosphatidylserine decarboxylase (n-C18:0) (EC 4.1.1.65), no gene assigned. MetaNetX MNXR69806.
- 1,2-Diacyl-sn-glycerol (didodecanoyl, n-C12:0) + ATP => ADP + H+ + 1,2-didodecanoyl-sn-glycerol 3-phosphate in the cytosol. diacylglycerol kinase (n-C12:0) (EC 2.7.1.107), encoded by SOY_RS14790. MetaNetX MNXR94179.
- 1,2-Diacyl-sn-glycerol (ditetradecanoyl, n-C14:0) + ATP => ADP + H+ + 1,2-ditetradecanoyl-sn-glycerol 3-phosphate in the cytosol. diacylglycerol kinase (n-C14:0) (EC 2.7.1.107), encoded by SOY_RS14790. MetaNetX MNXR94180.
- 1,2-Diacyl-sn-glycerol (ditetradec-7-enoyl, n-C14:1) + ATP => ADP + H+ + 1,2-ditetradec-7-enoyl-sn-glycerol 3-phosphate in the cytosol. diacylglycerol kinase (n-C14:1) (EC 2.7.1.107), encoded by SOY_RS14790. MetaNetX MNXR94181.
- 1,2-Diacyl-sn-glycerol (dihexadecanoyl, n-C16:0) + ATP => ADP + H+ + 1,2-dihexadecanoyl-sn-glycerol 3-phosphate in the cytosol. diacylglycerol kinase (n-C16:0) (EC 2.7.1.107), encoded by SOY_RS14790. MetaNetX MNXR82117.
- 1,2-Diacyl-sn-glycerol (dihexadec-9-enoyl, n-C16:1) + ATP => ADP + H+ + 1,2-dihexadec-9-enoyl-sn-glycerol 3-phosphate in the cytosol. diacylglycerol kinase (n-C16:1) (EC 2.7.1.107), encoded by SOY_RS14790. MetaNetX MNXR94182.
- 1,2-Diacyl-sn-glycerol (dioctadec-11-enoyl, n-C18:1) + ATP => ADP + H+ + 1,2-dioctadec-11-enoyl-sn-glycerol 3-phosphate in the cytosol. diacylglycerol kinase (n-C18:1) (EC 2.7.1.107), encoded by SOY_RS14790. MetaNetX MNXR94184.
- sn-Glycero-3-phosphocholine + H2O => Choline + Glycerol 3-phosphate + H+ in the cytosol. Glycerophosphodiester Phosphodiesterase (Glycerophosphocholine) (EC 3.1.4.2, 3.1.4.46), encoded by SOY_RS07100 or SOY_RS12605 or SOY_RS13870. Rhea 16064; KEGG R01030; MetaNetX MNXR100410.
- 1,2-Dianteisopentadecanoyl-sn-glycerol + ATP => ADP + H+ + 1,2-dianteisopentadecanoyl-sn-glycerol 3-phosphate (12-methyl-tetradecanoyl, anteiso-C15) in the cytosol. anteisopentadecanoyl-Diacylglycerol kinase (EC 2.7.1.107), encoded by SOY_RS14790. MetaNetX MNXR28714.
- 1,2-Diisohexadecanoyl-sn-glycerol + ATP => ADP + H+ + 1,2-diisohexadecanoyl-sn-glycerol 3-phosphate (14-methyl-pentadecanoyl, iso-C16) in the cytosol. isohexadecanoyl-Diacylglycerol kinase (EC 2.7.1.107), encoded by SOY_RS14790. MetaNetX MNXR28715.
- 1,2-Diisopentadecanoyl-sn-glycerol + ATP => ADP + H+ + 1,2-diisopentadecanoyl-sn-glycerol 3-phosphate (13-methyl-tetradecanoyl, iso-C15) in the cytosol. isopentadecanoyl-Diacylglycerol kinase (EC 2.7.1.107), encoded by SOY_RS14790. MetaNetX MNXR28713.
- 1,2-Diisotetradecanoyl-sn-glycerol + ATP => ADP + H+ + 1,2-diisotetradecanoyl-sn-glycerol 3-phosphate (12-methyl-tridecanoyl, iso-C14) in the cytosol. isotetradecanoyl-Diacylglycerol kinase (EC 2.7.1.107), encoded by SOY_RS14790. MetaNetX MNXR28712.
- 1-Acyl-sn-glycero-3-phosphoethanolamine (n-C12:0) + H2O => laurate + sn-Glycero-3-phosphoethanolamine + H+ in the cytosol. Lysophospholipase L1 (2-acylglycerophosphoethanolamine, n-C12:0) (EC 3.1.1.5), encoded by SOY_RS04765. MetaNetX MNXR94194.
- sn-Glycero-3-phosphoethanolamine + H2O => Ethanolamine + Glycerol 3-phosphate + H+ in the cytosol. Glycerophosphodiester phosphodiesterase (Glycerophosphoethanolamine) (EC 3.1.4.46), encoded by SOY_RS13870 or SOY_RS07100 or SOY_RS12605. MetaNetX MNXR2803.
- 1-Acyl-sn-glycero-3-phosphoethanolamine (n-C14:0) + H2O => sn-Glycero-3-phosphoethanolamine + H+ + tetradecanoate (n-C14:0) in the cytosol. Lysophospholipase L1 (2-acylglycerophosphoethanolamine, n-C14:0) (EC 3.1.1.5), encoded by SOY_RS04765. MetaNetX MNXR3277.
- 1-Acyl-sn-glycero-3-phosphoethanolamine (n-C14:1) + H2O => sn-Glycero-3-phosphoethanolamine + H+ + tetradecenoate (n-C14:1) in the cytosol. Lysophospholipase L1 (2-acylglycerophosphoethanolamine, n-C14:1) (EC 3.1.1.5), encoded by SOY_RS04765. MetaNetX MNXR94195.
- 1-Acyl-sn-glycero-3-phosphoethanolamine (n-C16:0) + H2O => sn-Glycero-3-phosphoethanolamine + H+ + Hexadecanoate (n-C16:0) in the cytosol. Lysophospholipase L1 (2-acylglycerophosphoethanolamine, n-C16:0) (EC 3.1.1.5), encoded by SOY_RS04765. MetaNetX MNXR3279.
- 1-Acyl-sn-glycero-3-phosphoethanolamine (n-C16:1) + H2O => sn-Glycero-3-phosphoethanolamine + H+ + Hexadecenoate (n-C16:1) in the cytosol. Lysophospholipase L1 (2-acylglycerophosphoethanolamine, n-C16:1) (EC 3.1.1.5), encoded by SOY_RS04765. MetaNetX MNXR94196.
- 1-Acyl-sn-glycero-3-phosphoethanolamine (n-C18:0) + H2O => sn-Glycero-3-phosphoethanolamine + H+ + octadecanoate (n-C18:0) in the cytosol. Lysophospholipase L1 (2-acylglycerophosphoethanolamine, n-C18:0) (EC 3.1.1.5), encoded by SOY_RS04765. MetaNetX MNXR80382.
- 1-Acyl-sn-glycero-3-phosphoethanolamine (n-C18:1) + H2O => sn-Glycero-3-phosphoethanolamine + H+ + octadecenoate (n-C18:1) in the cytosol. Lysophospholipase L1 (2-acylglycerophosphoethanolamine, n-C18:1) (EC 3.1.1.5), encoded by SOY_RS04765. MetaNetX MNXR80383.
- 1-Acyl-sn-glycero-3-phosphoglycerol (n-C12:0) + H2O => laurate + Glycerophosphoglycerol + H+ in the cytosol. Lysophospholipase L1 (2-acylglycerophosphoglycerol, n-C12:0) (EC 3.1.1.5), encoded by SOY_RS04765. MetaNetX MNXR94197.
- Glycerophosphoglycerol + H2O => Glycerol 3-phosphate + Glycerol + H+ in the cytosol. Glycerophosphodiester phosphodiesterase (Glycerophosphoglycerol) (EC 3.1.4.46), encoded by SOY_RS13870 or SOY_RS07100 or SOY_RS12605. MetaNetX MNXR69183.
- 1-Acyl-sn-glycero-3-phosphoglycerol (n-C14:0) + H2O => Glycerophosphoglycerol + H+ + tetradecanoate (n-C14:0) in the cytosol. Lysophospholipase L1 (2-acylglycerophosphoglycerol, n-C14:0) (EC 3.1.1.5), encoded by SOY_RS04765. MetaNetX MNXR94198.
- 1-Acyl-sn-glycero-3-phosphoglycerol (n-C14:1) + H2O => Glycerophosphoglycerol + H+ + tetradecenoate (n-C14:1) in the cytosol. Lysophospholipase L1 (2-acylglycerophosphoglycerol, n-C14:1) (EC 3.1.1.5), encoded by SOY_RS04765. MetaNetX MNXR94199.
- 1-Acyl-sn-glycero-3-phosphoglycerol (n-C16:0) + H2O => Glycerophosphoglycerol + H+ + Hexadecanoate (n-C16:0) in the cytosol. Lysophospholipase L1 (2-acylglycerophosphoglycerol, n-C16:0) (EC 3.1.1.5), encoded by SOY_RS04765. MetaNetX MNXR94200.
- 1-Acyl-sn-glycero-3-phosphoglycerol (n-C16:1) + H2O => Glycerophosphoglycerol + H+ + Hexadecenoate (n-C16:1) in the cytosol. Lysophospholipase L1 (2-acylglycerophosphoglycerol, n-C16:1) (EC 3.1.1.5), encoded by SOY_RS04765. MetaNetX MNXR94201.
- 1-Acyl-sn-glycero-3-phosphoglycerol (n-C18:0) + H2O => Glycerophosphoglycerol + H+ + octadecanoate (n-C18:0) in the cytosol. Lysophospholipase L1 (2-acylglycerophosphoglycerol, n-C18:0) (EC 3.1.1.5), encoded by SOY_RS04765. MetaNetX MNXR94202.
- 1-Acyl-sn-glycero-3-phosphoglycerol (n-C18:1) + H2O => Glycerophosphoglycerol + H+ + octadecenoate (n-C18:1) in the cytosol. Lysophospholipase L1 (2-acylglycerophosphoglycerol, n-C18:1) (EC 3.1.1.5), encoded by SOY_RS04765. MetaNetX MNXR69346.
- 2-dodecanoyl-sn-glycerol 3-phosphate + H2O => laurate + Glycerol 3-phosphate + 2 H+ in the cytosol. Lysophospholipase L2 (2-acylglycerophosphotidate, n-C12:0) (EC 3.1.1.5), encoded by SOY_RS04765. MetaNetX MNXR69347.
- 2-tetradecanoyl-sn-glycerol 3-phosphate + H2O => Glycerol 3-phosphate + 2 H+ + tetradecanoate (n-C14:0) in the cytosol. Lysophospholipase L2 (2-acylglycerophosphotidate, n-C14:0) (EC 3.1.1.5), encoded by SOY_RS04765. MetaNetX MNXR69348.
- 2-tetradec-7-enoyl-sn-glycerol 3-phosphate + H2O => Glycerol 3-phosphate + 2 H+ + tetradecenoate (n-C14:1) in the cytosol. Lysophospholipase L2 (2-acylglycerophosphotidate, n-C14:1) (EC 3.1.1.5), encoded by SOY_RS04765. MetaNetX MNXR69349.
- 2-hexadecanoyl-sn-glycerol 3-phosphate + H2O => Glycerol 3-phosphate + 2 H+ + Hexadecanoate (n-C16:0) in the cytosol. Lysophospholipase L2 (2-acylglycerophosphotidate, n-C16:0) (EC 3.1.1.5), encoded by SOY_RS04765. MetaNetX MNXR83224.
- 2-hexadec-9-enoyl-sn-glycerol 3-phosphate + H2O => Glycerol 3-phosphate + 2 H+ + Hexadecenoate (n-C16:1) in the cytosol. Lysophospholipase L2 (2-acylglycerophosphotidate, n-C16:1) (EC 3.1.1.5), encoded by SOY_RS04765. MetaNetX MNXR80385.
- 2-octadecanoyl-sn-glycerol 3-phosphate + H2O => Glycerol 3-phosphate + 2 H+ + octadecanoate (n-C18:0) in the cytosol. Lysophospholipase L2 (2-acylglycerophosphotidate, n-C18:0) (EC 3.1.1.5), encoded by SOY_RS04765. MetaNetX MNXR83225.
- 2-octadec-11-enoyl-sn-glycerol 3-phosphate + H2O => Glycerol 3-phosphate + 2 H+ + octadecenoate (n-C18:1) in the cytosol. Lysophospholipase L2 (2-acylglycerophosphotidate, n-C18:1) (EC 3.1.1.5), encoded by SOY_RS04765. MetaNetX MNXR69352.
- 2-Acyl-sn-glycero-3-phosphoethanolamine (n-C12:0) + H2O => laurate + sn-Glycero-3-phosphoethanolamine + H+ in the cytosol. Lysophospholipase L2 (2-acylglycerophosphoethanolamine, n-C12:0) (EC 3.1.1.5), encoded by SOY_RS04765. MetaNetX MNXR94217.
- 2-Acyl-sn-glycero-3-phosphoethanolamine (n-C14:0) + H2O => sn-Glycero-3-phosphoethanolamine + H+ + tetradecanoate (n-C14:0) in the cytosol. Lysophospholipase L2 (2-acylglycerophosphoethanolamine, n-C14:0) (EC 3.1.1.5), encoded by SOY_RS04765. MetaNetX MNXR3312.
- 2-Acyl-sn-glycero-3-phosphoethanolamine (n-C14:1) + H2O => sn-Glycero-3-phosphoethanolamine + H+ + tetradecenoate (n-C14:1) in the cytosol. Lysophospholipase L2 (2-acylglycerophosphoethanolamine, n-C14:1) (EC 3.1.1.5), encoded by SOY_RS04765. MetaNetX MNXR94218.
- 2-Acyl-sn-glycero-3-phosphoethanolamine (n-C16:0) + H2O => sn-Glycero-3-phosphoethanolamine + H+ + Hexadecanoate (n-C16:0) in the cytosol. Lysophospholipase L2 (2-acylglycerophosphoethanolamine, n-C16:0) (EC 3.1.1.5), encoded by SOY_RS04765. MetaNetX MNXR69370.
- 2-Acyl-sn-glycero-3-phosphoethanolamine (n-C16:1) + H2O => sn-Glycero-3-phosphoethanolamine + H+ + Hexadecenoate (n-C16:1) in the cytosol. Lysophospholipase L2 (2-acylglycerophosphoethanolamine, n-C16:1) (EC 3.1.1.5), encoded by SOY_RS04765. MetaNetX MNXR94219.
- 2-Acyl-sn-glycero-3-phosphoethanolamine (n-C18:0) + H2O => sn-Glycero-3-phosphoethanolamine + H+ + octadecanoate (n-C18:0) in the cytosol. Lysophospholipase L2 (2-acylglycerophosphoethanolamine, n-C18:0) (EC 3.1.1.5), encoded by SOY_RS04765. MetaNetX MNXR69371.
- 2-Acyl-sn-glycero-3-phosphoethanolamine (n-C18:1) + H2O => sn-Glycero-3-phosphoethanolamine + H+ + octadecenoate (n-C18:1) in the cytosol. Lysophospholipase L2 (2-acylglycerophosphoethanolamine, n-C18:1) (EC 3.1.1.5), encoded by SOY_RS04765. MetaNetX MNXR94220.
- 2-Acyl-sn-glycero-3-phosphoglycerol (n-C12:0) + H2O => laurate + Glycerophosphoglycerol + H+ in the cytosol. Lysophospholipase L2 (2-acylglycerophosphoglycerol, n-C12:0) (EC 3.1.1.5), encoded by SOY_RS04765. MetaNetX MNXR94221.
- 2-Acyl-sn-glycero-3-phosphoglycerol (n-C14:0) + H2O => Glycerophosphoglycerol + H+ + tetradecanoate (n-C14:0) in the cytosol. Lysophospholipase L2 (2-acylglycerophosphoglycerol, n-C14:0) (EC 3.1.1.5), encoded by SOY_RS04765. MetaNetX MNXR94222.
- 2-Acyl-sn-glycero-3-phosphoglycerol (n-C14:1) + H2O => Glycerophosphoglycerol + H+ + tetradecenoate (n-C14:1) in the cytosol. Lysophospholipase L2 (2-acylglycerophosphoglycerol, n-C14:1) (EC 3.1.1.5), encoded by SOY_RS04765. MetaNetX MNXR94223.
- 2-Acyl-sn-glycero-3-phosphoglycerol (n-C16:0) + H2O => Glycerophosphoglycerol + H+ + Hexadecanoate (n-C16:0) in the cytosol. Lysophospholipase L2 (2-acylglycerophosphoglycerol, n-C16:0) (EC 3.1.1.5), encoded by SOY_RS04765. MetaNetX MNXR94224.
- 2-Acyl-sn-glycero-3-phosphoglycerol (n-C16:1) + H2O => Glycerophosphoglycerol + H+ + Hexadecenoate (n-C16:1) in the cytosol. Lysophospholipase L2 (2-acylglycerophosphoglycerol, n-C16:1) (EC 3.1.1.5), encoded by SOY_RS04765. MetaNetX MNXR94225.
- 2-Acyl-sn-glycero-3-phosphoglycerol (n-C18:0) + H2O => Glycerophosphoglycerol + H+ + octadecanoate (n-C18:0) in the cytosol. Lysophospholipase L2 (2-acylglycerophosphoglycerol, n-C18:0) (EC 3.1.1.5), encoded by SOY_RS04765. MetaNetX MNXR94226.
- 2-Acyl-sn-glycero-3-phosphoglycerol (n-C18:1) + H2O => Glycerophosphoglycerol + H+ + octadecenoate (n-C18:1) in the cytosol. Lysophospholipase L2 (2-acylglycerophosphoglycerol, n-C18:1) (EC 3.1.1.5), encoded by SOY_RS04765. MetaNetX MNXR94227.